Glycerophospholipid metabolism in Anaplasma centrale (strain Israel)
Subsystem of Path2Models BMID000000140278, a genome-scale metabolic model of Anaplasma centrale (strain Israel). It holds 10 reactions and 9 genes.
The model assigns no subsystems; reactions are grouped by the KEGG pathway of their KEGG reaction, so a group may be only a fragment of its pathway. Arrows are two-way because the pipeline did not curate directions.

1. CDP-diacylglycerol:L-serine 3-phosphatidyltransferase, EC 2.7.8.8
   H(+) + CMP + 3-sn-phosphatidyl-L-serine <=> a CDP-diacylglycerol + L-serine  (intracellular)
   Genes: ACIS_00840
   KEGG R01800

2. CTP:phosphatidate cytidyltransferase, EC 2.7.7.41
   H(+) + diphosphate(3-) + a CDP-diacylglycerol <=> H(+) + a 1,2-diacylglycerol-3-phosphate + CTP(3-)  (intracellular)
   Genes: ACIS_01142
   KEGG R01799

3. acyl-CoA:1-acyl-sn-glycerol-3-phosphate 2-O-acyltransferase, EC 2.3.1.51
   a 1,2-diacylglycerol-3-phosphate + CoA <=> 1-acyl-sn-glycerol 3-phosphate + acyl-CoA  (intracellular)
   Genes: ACIS_00166
   KEGG R02241

4. acyl-CoA:sn-glycerol-3-phosphate 1-O-acyltransferase, EC 2.3.1.15
   CoA + 1-acyl-sn-glycerol 3-phosphate <=> acyl-CoA + sn-glycerol 3-phosphate(2-)  (intracellular)
   Genes: ACIS_00106 or ACIS_00473
   KEGG R00851

5. sn-Glycerol-3-phosphate:NAD+ 2-oxidoreductase, EC 1.1.1.261, 1.1.1.8, 1.1.1.94
   H(+) + NADH(2-) + glycerone phosphate <=> sn-glycerol 3-phosphate(2-) + NAD(+)  (intracellular)
   Genes: ACIS_00355
   KEGG R00842

6. sn-Glycerol-3-phosphate:NADP+ 2-oxidoreductase, EC 1.1.1.261, 1.1.1.94
   H(+) + NADPH + glycerone phosphate <=> NADP(+) + sn-glycerol 3-phosphate(2-)  (intracellular)
   Genes: ACIS_00355
   KEGG R00844

7. Phosphatidylglycerophosphate phosphohydrolase, EC 3.1.3.27
   H2O + 3-(3-sn-phosphatidyl)-sn-glycerol 1-phosphate <=> sn-glycerol 3-phosphate(2-) + phosphate  (intracellular)
   Genes: ACIS_00994
   KEGG R02029

8. CDP-diacylglycerol:sn-glycerol-3-phosphate 3-phosphatidyltransferase, EC 2.7.8.5
   H(+) + CMP + 3-(3-sn-phosphatidyl)-sn-glycerol 1-phosphate <=> a CDP-diacylglycerol + sn-glycerol 3-phosphate(2-)  (intracellular)
   Genes: ACIS_00264
   KEGG R01801

9. L-1-phosphatidylethanolamine:L-serine phosphatidyltransferase, EC 2.7.8.29
   ethanolamine + 3-sn-phosphatidyl-L-serine <=> sn-glycero-3-phosphoethanolamine zwitterion + L-serine  (intracellular)
   Genes: ACIS_00839
   KEGG R07376

10. Phsophatidyl-L-serine carboxy-lyase, EC 4.1.1.65
   H(+) + 3-sn-phosphatidyl-L-serine <=> CO(2) + sn-glycero-3-phosphoethanolamine zwitterion  (intracellular)
   Genes: ACIS_00839
   KEGG R02055